1603886.0 (lanl/friendlyNets): Terpenoid backbone biosynthesis
Organism: Bifidobacterium lemurum
13 reactions and 8 genes.
The model file names no subsystems; reactions are grouped by the subsystem or pathway that their identifiers have in BiGG, VMH, KEGG or MetaCyc, so a group may be only a fragment of its pathway.

1. 1-Deoxy-D-xylulose-5-phosphate isomeroreductase, EC 1.1.1.267
   2-C-methyl-D-erythritol4-phosphate + NADP <=> 1-deoxy-D-xylulose5-phosphate + NADPH + H+  (cytosol)
   Genes: QOL35315.1

2. CTP: 2-C-Methyl-D-erythritol 4-phosphate cytidylyltransferase, EC 2.7.7.60
   CTP + 2-C-methyl-D-erythritol4-phosphate => PPi + 4--cytidine5-diphospho-2-C-methyl-D-erythritol  (cytosol)
   Genes: QOL33367.1

3. ATP:4-(Cytidine 5'-diphospho)-2-C-methyl-D-erythritol 2-phosphotransferase, EC 2.7.1.148
   4--cytidine5-diphospho-2-C-methyl-D-erythritol + ATP => ADP + H+ + 2-phospho-4--cytidine5-diphospho-2-C-methyl-D-erythritol  (cytosol)
   Genes: QOL35042.1

4. 2-Phospho-4-(cytidine 5'-diphospho)-2-C-methyl-D-erythritol CMP-lyase (cyclizing), EC 4.6.1.12
   2-phospho-4--cytidine5-diphospho-2-C-methyl-D-erythritol <=> 2-C-methyl-D-erythritol2-4-cyclodiphosphate + CMP  (cytosol)
   Genes: QOL33794.1

5. (E)-4-hydroxy-3-methylbut-2-en-1-yl-diphosphate:oxidized ferredoxinoxidoreductase (hydrating), EC 1.17.7.1
   2 H+ + 2-C-methyl-D-erythritol2-4-cyclodiphosphate + 2 Reducedferredoxin => H2O + 1-Hydroxy-2-methyl-2-butenyl 4-diphosphate + 2 Oxidizedferredoxin  (cytosol)

6. 1-hydroxy-2-methyl-2-(E)-butenyl 4-diphosphate reductase (dmpp), EC 1.17.1.2
   1-Hydroxy-2-methyl-2-butenyl 4-diphosphate + NADH + H+ => DMAPP + H2O + NAD  (cytosol)
   Genes: QOL34376.1 or QOL34392.1

7. Dimethylallyl-diphosphate:isopentenyl-diphosphate, EC 2.5.1.1
   Isopentenyldiphosphate + DMAPP => Geranyldiphosphate + PPi + H+  (cytosol)

8. Geranyl-diphosphate:isopentenyl-diphosphate geranyltrans-transferase, EC 2.5.1.10
   Isopentenyldiphosphate + Geranyldiphosphate => PPi + H+ + Farnesyldiphosphate  (cytosol)

9. trans,trans-Farnesyl-diphosphate:isopentenyl-diphosphate farnesyltranstransferase, EC 2.5.1.29
   Isopentenyldiphosphate + Farnesyldiphosphate => Geranylgeranyl diphosphate + PPi + H+  (cytosol)
   Genes: QOL34297.1

10. (2E,6E)-farnesyl-diphosphate:isopentenyl-diphosphate farnesyltranstransferase (adding 4 isopentenyl units), EC 2.5.1.30
   4 Isopentenyldiphosphate + Farnesyldiphosphate => 4 PPi + 4 H+ + all-trans-Heptaprenyl diphosphate  (cytosol)

11. isopentenyl-diphosphate:NAD(P)+ oxidoreductase, EC 1.17.1.2
   NADPH + H+ + 1-Hydroxy-2-methyl-2-butenyl 4-diphosphate => H2O + NADP + Isopentenyldiphosphate  (cytosol)
   Genes: QOL34376.1 or QOL34392.1

12. (2Z,6E)-farnesyl-diphosphate:isopentenyl-diphosphate farnesylcistransferase (adding 7 isopentenyl units), EC 2.5.1.86
   (2Z,6E)-Farnesyl diphosphate + 7 Isopentenyldiphosphate => (2Z,6Z,10Z,14Z,18Z,22Z,26Z,30Z,34E)-Decaprenyl diphosphate + 7 PPi + 7 H+  (cytosol)
   Genes: QOL34472.1

13. (2E,6E)-farnesyl-diphosphate:isopentenyl-diphosphate cistransferase (adding 8 isopentenyl units), EC 2.5.1.31
   7 Isopentenyldiphosphate + trans,trans,cis-Geranylgeranyl diphosphate => 7 PPi + 7 H+ + Bactoprenyl diphosphate  (cytosol)